One subsystem of AGORA2 Cutibacterium acnes HL037PA1, a genome-scale metabolic model of Cutibacterium acnes HL037PA1, version 2.01: 14 reactions and 22 genes.

reaction | equation | compartment | EC | gene rule | PMID
4-amino-5-hydroxymethyl-2-methylpyrimidine synthetase | 5-amino-1-(5-phospho-D-ribosyl)imidazole + H2O → 4-Amino-5-hydroxymethyl-2-methylpyrimidine + glycolaldehyde + 0.5 O2 + phosphate | cytosol | - | - | -
hydroxymethylpyrimidine kinase (ATP) | 4-Amino-5-hydroxymethyl-2-methylpyrimidine + ATP → 4-Amino-2-methyl-5-phosphomethylpyrimidine + ADP + H+ | cytosol | 2.7.1.49 | HMPREF9620_RS0111195 | -
phosphomethylpyrimidine kinase | 4-Amino-2-methyl-5-phosphomethylpyrimidine + ATP → 2-Methyl-4-amino-5-hydroxymethylpyrimidine diphosphate + ADP | cytosol | 2.7.4.7 | 765122.3.686_18.peg | -
thiamine-phosphate diphosphorylase | 2-Methyl-4-amino-5-hydroxymethylpyrimidine diphosphate + 4-Methyl-5-(2-phosphoethyl)-thiazole + H+ → Diphosphate + Thiamin monophosphate | cytosol | 2.5.1.3 | HMPREF9620_RS02505 or HMPREF9620_RS07840 | -
Thiamin Phosphatase | H2O + Thiamin monophosphate → phosphate + Thiamin | cytosol | 3.1.3.1, 3.1.3.100, 3.1.3.2 | WP_032500981.1 | -
thiamine kinase | ATP + Thiamin → ADP + H+ + Thiamin monophosphate | cytosol | 2.7.1.89 | WP_002524718.1 | -
thiamine-phosphate kinase | ATP + Thiamin monophosphate → ADP + Thiamine diphosphate | cytosol | 2.7.4.16 | WP_002515338.1 or HMPREF9620_RS00245 | -
Thiamine-phosphate diphosphorylase | 2-Methyl-4-amino-5-hydroxymethylpyrimidine diphosphate + 4-Methyl-5-[2-(phosphonooxy)ethyl]-1,3-thiazole-2-carboxylate + 2 H+ ⇌ CO2 + Diphosphate + Thiamin monophosphate | cytosol | - | 765122.3.1852_5.peg or 765122.3.684_5.peg | -
thiaminase | H2O + Thiamin → 4-Amino-5-hydroxymethyl-2-methylpyrimidine + 4-Methyl-5-(2-hydroxyethyl)-thiazole + H+ | cytosol | 3.5.99.2 | WP_002513215.1 or HMPREF9620_RS09535 | -
hydroxyethylthiazole kinase | 4-Methyl-5-(2-hydroxyethyl)-thiazole + ATP → 4-Methyl-5-(2-phosphoethyl)-thiazole + ADP + H+ | cytosol | 2.7.1.50 | HMPREF9620_RS02510 or WP_002517956.1 | -
Glycine oxidase | Glycine + O2 → Hydrogen peroxide + Iminoglycine | cytosol | 1.4.3.19 | 765122.3.265.peg | -
Thiazole synthase | 1-deoxy-D-xylulose 5-phosphate + Iminoglycine + Thiocarboxy-[ThiS protein] ⇌ 2-[(2R,5Z)-2-Carboxy-4-methylthiazol-5(2H)-ylidene]ethyl phosphate + 2 H2O + H+ + [ThiS protein] | cytosol | - | 765122.3.267.peg | -
Glycine oxidase | Glycine + H2O + O2 → glyoxylate + Hydrogen peroxide + Ammonium | cytosol | 1.4.3.19, 1.4.3.3 | WP_002516648.1 or HMPREF9620_RS09775 | -
thiazole phosphate synthesis | ATP + L-cysteine + 1-deoxy-D-xylulose 5-phosphate + L-tyrosine → 4-Hydroxy-benzyl alcohol + 4-Methyl-5-(2-phosphoethyl)-thiazole + L-alanine + AMP + CO2 + H2O + H+ + Diphosphate | cytosol | - | HMPREF9620_RS09760 and unknown gene and (WP_002544395.1 or HMPREF9620_RS01395) and unknown gene and HMPREF9620_RS09765 and unknown gene | -

Genes: 765122.3.267.peg, 765122.3.265.peg, WP_002516648.1, HMPREF9620_RS09775, HMPREF9620_RS02510, WP_002517956.1, HMPREF9620_RS0111195, 765122.3.686_18.peg, WP_032500981.1, HMPREF9620_RS09760, WP_002544395.1, HMPREF9620_RS01395, HMPREF9620_RS09765, WP_002524718.1, WP_002513215.1, HMPREF9620_RS09535, WP_002515338.1, HMPREF9620_RS00245, HMPREF9620_RS02505, HMPREF9620_RS07840, 765122.3.1852_5.peg, 765122.3.684_5.peg

Subsystem: Thiamine metabolism